28127.0 (lanl/friendlyNets): Vitamin B6 metabolism
Organism: Hoylesella buccalis
3 reactions and 4 genes.
The model file names no subsystems; reactions are grouped by the subsystem or pathway that their identifiers have in BiGG, VMH, KEGG or MetaCyc, so a group may be only a fragment of its pathway.

reaction | equation | compartment | EC | gene rule | PMID
NAD-dependent threonine 4-phosphate dehydrogenase | 4-(Phosphonooxy)-threonine + NAD <=> 2-Amino-3-oxo-4-phosphonooxybutyrate + NADH + H+ | cytosol | 1.1.1.262 | UEA63238.1 | -
Pyridoxal 5-phosphate synthase | L-Glutamine + Glyceraldehyde3-phosphate + D-Ribulose5-phosphate => Pyridoxal phosphate + 3 H2O + Phosphate + L-Glutamate + H+ | cytosol | - | UEA62366.1 or UEA62365.1 | -
O-Phospho-4-hydroxy-L-threonine:2-oxoglutarate aminotransferase | 2-Oxoglutarate + 4-(Phosphonooxy)-threonine <=> 2-Oxo-3-hydroxy-4-phosphobutanoate + L-Glutamate | cytosol | 2.6.1.52 | UEA62868.1 | -

Genes: UEA63238.1, UEA62366.1, UEA62365.1, UEA62868.1